# Glutathione metabolism - Vibrio cholerae O49 1154-74
KEGG pathway vcx00480
Organism: Vibrio cholerae O49 1154-74 (Prokaryotes > Bacteria > other Gammaproteobacteria > Vibrio)
Genes are placed on KEGG's reference pathway by orthology. The organism may not use every step.
Class: Metabolism > Metabolism of other amino acids

[Glutathione biosynthesis, glutamate => glutathione (module M00118, complete in this genome)]
1. L-Glutamate => gamma-L-Glutamyl-L-cysteine. ATP + L-Glutamate + L-Cysteine <=> ADP + Orthophosphate + gamma-L-Glutamyl-L-cysteine (R00894, EC 6.3.2.2). Catalysed by glutamate---cysteine ligase: gshA (VAA049_3133).
2. gamma-L-Glutamyl-L-cysteine => Glutathione. ATP + gamma-L-Glutamyl-L-cysteine + Glycine <=> ADP + Orthophosphate + Glutathione (R00497, EC 6.3.2.3). Catalysed by glutathione synthase: gshB (VAA049_3199).

[Further reactions]
- 5-Oxoproline => L-Glutamate. ATP + 5-Oxoproline + 2 H2O <=> ADP + Orthophosphate + L-Glutamate (R00251, EC 3.5.2.9). Catalysed by 5-oxoprolinase (ATP-hydrolysing) subunit A: VAA049_2188; 5-oxoprolinase (ATP-hydrolysing) subunit C: VAA049_2186.
- NADPH + Glutathione disulfide => NADP+ + Glutathione. 2 Glutathione + NADP+ <=> Glutathione disulfide + NADPH + H+ (R00115, EC 1.8.1.7). Catalysed by glutathione reductase (NADPH): gor (VAA049_3512).
- Glutathione => Cys-Gly + L-Glutamate. Glutathione + H2O <=> Cys-Gly + L-Glutamate (R00494, EC 3.4.19.13). Catalysed by gamma-glutamyltranspeptidase / glutathione hydrolase: ggt (VAA049_3506).
- Cys-Gly => Glycine + L-Cysteine. Cys-Gly + H2O <=> L-Cysteine + Glycine (R00899, EC 3.4.11.1, 3.4.11.2, 3.4.11.23, 3.4.13.-). Catalysed by leucyl aminopeptidase: VAA049_390; aminopeptidase N: pepN (VAA049_1302); dipeptidase D: VAA049_600; PepB aminopeptidase: VAA049_2942.
- Glutathione + L-Amino acid => (5-L-Glutamyl)-L-amino acid + Cys-Gly. Glutathione + L-Amino acid <=> Cys-Gly + (5-L-Glutamyl)-L-amino acid (R01262, EC 2.3.2.2). Catalysed by gamma-glutamyltranspeptidase / glutathione hydrolase: ggt.
- R-S-Glutathione => R-S-Cysteinylglycine + L-Glutamate. R-S-Glutathione + H2O <=> R-S-Cysteinylglycine + L-Glutamate (R03916, EC 2.3.2.2). Catalysed by gamma-glutamyltranspeptidase / glutathione hydrolase: ggt.
- R-S-Cysteinylglycine => S-Substituted L-cysteine + Glycine. R-S-Cysteinylglycine + H2O <=> S-Substituted L-cysteine + Glycine (R04951, EC 3.4.11.1, 3.4.11.2, 3.4.11.23, 3.4.13.-). Catalysed by leucyl aminopeptidase: VAA049_390; aminopeptidase N: pepN; dipeptidase D: VAA049_600; PepB aminopeptidase: VAA049_2942.
- Glutathione => Glutathione disulfide. 2 Glutathione + ROOH <=> Glutathione disulfide + H2O + ROH (R12578, EC 1.11.1.27). Catalysed by glutathione-dependent peroxiredoxin: VAA049_261; glutaredoxin/glutathione-dependent peroxiredoxin: VAA049_1448.
- NADP+ => NADPH. Isocitrate + NADP+ <=> 2-Oxoglutarate + CO2 + NADPH + H+ (R00267, EC 1.1.1.42). Catalysed by isocitrate dehydrogenase: VAA049_2598.
- NADP+ => NADPH. 6-Phospho-D-gluconate + NADP+ <=> D-Ribulose 5-phosphate + CO2 + NADPH + H+ (R01528, EC 1.1.1.44). Catalysed by 6-phosphogluconate dehydrogenase: gnd (VAA049_2090).
- NADP+ => NADPH. beta-D-Glucose 6-phosphate + NADP+ <=> D-Glucono-1,5-lactone 6-phosphate + NADPH + H+ (R02736, EC 1.1.1.363, 1.1.1.49). Catalysed by glucose-6-phosphate 1-dehydrogenase: zwf (VAA049_2092).
- L-Ornithine => Putrescine. L-Ornithine <=> Putrescine + CO2 (R00670, EC 4.1.1.17). Catalysed by ornithine decarboxylase: VAA049_1939.

[Modules complete in this genome]
- Glutathione biosynthesis, glutamate => glutathione (M00118)
